657318.4 (emmamglass/PATHGENN): Methane metabolism
Organism: Agathobacter rectalis DSM 17629
11 reactions and 15 genes.
The model file names no subsystems; reactions are grouped by the subsystem or pathway that their identifiers have in BiGG, VMH, KEGG or MetaCyc, so a group may be only a fragment of its pathway.
Identifiers like afu:AF_1796 are KEGG genes, often of other species, which seem to stand in for this genome's matching genes.

1. D-Arabino-Hex-3-Ulose-6-Phosphate Isomerase, EC 5.3.1.27
   D-arabino-6-Phospho-hex-3-ulose <-> D-fructose-6-phosphate  (cytosol)
   Genes: afu:AF_1796

2. Phosphofructokinase, EC 2.7.1.11
   ATP + D-fructose-6-phosphate <-> D-fructose-1,6-bisphosphate + ADP + H+  (cytosol)
   Genes: ert:EUR_20890 or ert:EUR_28010 or ert:EUR_32140

3. Fructose-1,6-Bisphosphatase, Putative / D-Fructose-1,6-Bisphosphate 1-Phosphohydrolase, Putative / Fbpase, Putative, EC 3.1.3.11
   H2O + D-fructose-1,6-bisphosphate <-> Phosphate + D-fructose-6-phosphate  (cytosol)
   Genes: ere:EUBREC_1460 or ert:EUR_19720

4. Fructose-Bisphosphate Aldolase, Putative, EC 4.1.2.13
   Glycerone-phosphate + Glyceraldehyde3-phosphate <-> D-fructose-1,6-bisphosphate  (cytosol)
   Genes: htl:HPTL_0834 or ert:EUR_03210

5. 5,10-methylenetetrahydromethanopterin:glycine hydroxymethyltransferase, EC 2.1.2.-, 2.1.2.1
   H4MPT + L-Serine <-> 5,10-Methylenetetrahydromethanopterin + H2O + Glycine  (cytosol)
   Genes: ert:EUR_21270 or ert:EUR_09170

6. L-glutamate:coenzyme F420-0 ligase (GDP-forming), EC 6.3.2.31
   10-[(2S,3S,4R)-5-{[(1S)-1-carboxylatoethyl phosphonato]oxy}-2,3,4-trihydroxypentyl]-8-hydroxy- 2,4-dioxo-2H,3H,4H,10H-pyrimido[4,5-b]quinolin-3-ide + L-Glutamate + GTP -> Coenzyme F420-1 + Phosphate + GDP + H+  (cytosol)
   Genes: rrd:RradSPS_0882

7. L-glutamate:coenzyme F420-1 ligase (GDP-forming), EC 6.3.2.34
   Coenzyme F420-1 + L-Glutamate + GTP -> Phosphate + GDP + H+ + Coenzyme F420  (cytosol)
   Genes: rrd:RradSPS_0882

8. Hydrogen:Coenzyme F420 Oxidoreductase, EC 1.12.98.1
   Coenzyme F420 + H+ + H2 <-> Reduced coenzyme F420  (cytosol)
   Genes: mwo:MWSIV6_0735

9. carbon-monoxide,water:ferredoxin oxidoreductase, EC 1.2.7.4
   CO2 + 3 H+ + Reducedferredoxin <-> H2O + CO + Oxidizedferredoxin  (cytosol)
   Genes: twi:Thewi_0374

10. rxn07849, EC 1.2.99.5
   Formylmethanofuran + H2O <-> Methanofuran + Formate  (cytosol)
   Genes: dba:Dbac_1566

11. Formate dehydrogenase (NADP+), EC 1.17.1.10, 1.2.1.43
   Formate + NADP -> NADPH + CO2  (cytosol)
   Genes: dbr:Deba_1743